AGORA2 Salmonella enterica subsp enterica serovar Enteritidis str 607308 16: Heme synthesis
Organism: Salmonella enterica subsp enterica serovar Enteritidis str 607308 16
9 reactions and 8 genes.

reaction | equation | compartment | EC | gene rule | PMID
Ferrochelatase, Cytosol | Fe2+ + Protoporphyrin -> 2 H+ + Protoheme | cytosol | - | SEEE0816_RS35575 | -
Heme O synthase | Farnesyl diphosphate + H2O + Protoheme -> Heme O + Diphosphate | cytosol | 2.5.1.- | SEEE0816_RS35810 | -
glutamate-1-semialdehyde aminotransferase | L-Glutamate 1-semialdehyde <-> 5-Amino-4-oxopentanoate | cytosol | 5.4.3.8 | SEEE0816_RS31355 | -
Porphobilinogen Synthase | 2 5-Amino-4-oxopentanoate -> 2 H2O + H+ + Porphobilinogen | cytosol | 4.2.1.24 | SEEE0816_RS36150 | -
Hydroxymethylbilane Synthase | H2O + 4 Porphobilinogen -> Hydroxymethylbilane + 4 Ammonium | cytosol | 2.5.1.61, 4.3.1.8 | SEEE0816_RS27665 | -
Uroporphyrinogen-Iii Synthase | Hydroxymethylbilane -> H2O + Uroporphyrinogen III | cytosol | 4.2.1.75 | SEEE0816_RS27670 | -
Uroporphyrinogen Decarboxylase (Uroporphyrinogen Iii) | 4 H+ + Uroporphyrinogen III -> 4 CO2 + Coproporphyrinogen III | cytosol | 4.1.1.37 | SEEE0816_RS39545 | -
Coproporphyrinogen Oxidase (O2 Required) | Coproporphyrinogen III + 2 H+ + O2 -> 2 CO2 + 2 H2O + Protoporphyrinogen IX | cytosol | 1.3.3.3 | SEEE0816_RS28795 | -
uroporphyrinogen decarboxylase (uroporphyrinogen I) | UroporphyrinogenI + 4 H+ -> 4 CO2 + Coproporphyrinogen I | cytosol | 4.1.1.37 | SEEE0816_RS39545 | -